Secondary Metabolites: Valine and L-Leucine Biosynthesis from Pyruvate (SMP0453778)

Organism: Salmonella paratyphi B (strain ATCC BAA-1250 / SPB7)
Category: Metabolite Pathway / Metabolic
Propagated by homology from SMP0000994

Summary
The biosynthesis of Valine and L-leucine from pyruvic acid starts with pyruvic acid interacting with a hydrogen ion through a acetolactate synthase / acetohydroxybutanoate synthase resulting in a release of a carbon dioxide, a (S)-2-acetolactate. The latter compound then interacts with a hydrogen ion through a NADPH-driven acetohydroxy acid isomeroreductase resulting in the release of a NADP, a (R) 2,3-dihydroxy-3-methylvalerate. The latter compound is then dehydrated by a dihydroxy acid dehydratase resulting in the release of a water molecule an 3-methyl-2-oxovaleric acid. The 3-methyl-2-oxovaleric acid can produce an L-valine by interacting with a L-glutamic acid through a Valine Transaminase resulting in the release of a Oxoglutaric acid and a L-valine. The 3-methyl-2-oxovaleric acid then interacts with an acetyl-CoA and a water molecule through a 2-isopropylmalate synthase resulting in the release of a hydrogen ion, a Coenzyme A and a 2-Isopropylmalic acid. The isopropylimalic acid is then hydrated by interacting with a isopropylmalate isomerase resulting in a 3-isopropylmalate. This compound then interacts with an NAD driven 3-isopropylmalate dehydrogenase resulting in a NADH, a hydrogen ion and a 2-isopropyl-3-oxosuccinate. The latter compound then interacts with hydrogen ion spontaneously resulting in a carbon dioxide and a ketoleucine. The ketoleucine then interacts with a L-glutamic acid through a branched-chain amino-acid aminotransferase resulting in the oxoglutaric acid and L-leucine.